Cardiolipin Biosynthesis CL(a-13:0/i-18:0/a-21:0/18:2(9Z,11Z)) (SMP0047263, PW048169)

Organism: Homo sapiens
Category: Disease

Summary:
Cardiolipin (CL) is an important component of the inner mitochondrial membrane where it constitutes about 20% of the total lipid composition. It is essential for the optimal function of numerous enzymes that are involved in mitochondrial energy metabolism. (Wikipedia) Cardiolipin biosynthesis occurs mainly in the mitochondria, but there also exists an alternative synthesis route for CDP-diacylglycerol that takes place in the endoplasmic reticulum. This second route may supplement this pathway. All membrane-localized enzymes are coloured dark green in the image. First, dihydroxyacetone phosphate (or glycerone phosphate) from glycolysis is used by the cytosolic enzyme glycerol-3-phosphate dehydrogenase [NAD(+)] to synthesize sn-glycerol 3-phosphate. Second, the mitochondrial outer membrane enzyme glycerol-3-phosphate acyltransferase esterifies an acyl-group to the sn-1 position of sn-glycerol 3-phosphate to form 1-acyl-sn-glycerol 3-phosphate (lysophosphatidic acid or LPA). Third, the enzyme 1-acyl-sn-glycerol-3-phosphate acyltransferase converts LPA into phosphatidic acid (PA or 1,2-diacyl-sn-glycerol 3-phosphate) by esterifying an acyl-group to the sn-2 position of the glycerol backbone. PA is then transferred to the inner mitochondrial membrane to continue cardiolipin synthesis. Fourth, magnesium-dependent phosphatidate cytidylyltransferase catalyzes the conversion of PA into CDP-diacylglycerol. Fifth, CDP-diacylglycerol--glycerol-3-phosphate 3-phosphatidyltransferase synthesizes phosphatidylglycerophosphate (PGP). Sixth, phosphatidylglycerophosphatase and protein-tyrosine phosphatase dephosphorylates PGP to form phosphatidylglycerol (PG). Last, cardiolipin synthase catalyzes the synthesis of cardiolipin by transferring a phosphatidyl group from a second CDP-diacylglycerol to PG. It requires a divalent metal cation cofactor. Newly synthesized cardiolipins undergo remodeling, a process carried out by the enzyme tafazzin. A mutated tafazzin gene disrupts this post-synthetic remodeling and causes Barth syndrome (BTHS), an X-linked human disease (PMID: 16973164). BTHS patients seem to lack acyl specificity and consequently, many potential cardiolipin species can exist (PMID: 16226238).

Proteins:
Phosphatidate cytidylyltransferase 2 (CDS2, O95674); Cardiolipin synthase (CRLS1, Q9UJA2); CDP-diacylglycerol--glycerol-3-phosphate 3-phosphatidyltransferase, mitochondrial (PGS1, Q32NB8); Glycerol-3-phosphate acyltransferase 1, mitochondrial (GPAM, Q9HCL2); Glycerol-3-phosphate dehydrogenase [NAD(+)], cytoplasmic (GPD1, P21695); Phosphatidylglycerophosphatase and protein-tyrosine phosphatase 1 (PTPMT1, Q8WUK0); 1-acyl-sn-glycerol-3-phosphate acyltransferase epsilon (AGPAT5, Q9NUQ2)

Metabolites:
Anteisotridecanoyl-CoA; CDP-DG(a-13:0/i-18:0); CDP-DG(a-21:0/18:2(9Z,11Z)); CL(a-13:0/i-18:0/a-21:0/18:2(9Z,11Z)); Coenzyme A; Cytidine monophosphate; Cytidine triphosphate; Dihydroxyacetone phosphate; Glycerol 3-phosphate; Hydrogen Ion; Isooctadecanoyl-CoA; LPA(a-13:0/0:0); NAD; NADH; PA(a-13:0/i-18:0); PG(a-13:0/i-18:0); PGP(a-13:0/i-18:0); Phosphate; Pyrophosphate; Water

Reactions:
1. NADH + Dihydroxyacetone phosphate + Hydrogen Ion => NAD + Glycerol 3-phosphate; catalyst: Glycerol-3-phosphate dehydrogenase [NAD(+)], cytoplasmic (GPD1)
2. Anteisotridecanoyl-CoA + Glycerol 3-phosphate => Coenzyme A + LPA(a-13:0/0:0); catalyst: Glycerol-3-phosphate acyltransferase 1, mitochondrial (GPAM)
3. Isooctadecanoyl-CoA + LPA(a-13:0/0:0) => Coenzyme A + PA(a-13:0/i-18:0); catalyst: 1-acyl-sn-glycerol-3-phosphate acyltransferase epsilon (AGPAT5)
4. Cytidine triphosphate + PA(a-13:0/i-18:0) => CDP-DG(a-13:0/i-18:0) + Pyrophosphate; catalyst: Phosphatidate cytidylyltransferase 2 (CDS2); EC 2.7.7.41
5. CDP-DG(a-13:0/i-18:0) + Glycerol 3-phosphate => Cytidine monophosphate + PGP(a-13:0/i-18:0); catalyst: CDP-diacylglycerol--glycerol-3-phosphate 3-phosphatidyltransferase, mitochondrial (PGS1); EC 2.7.8.5
6. Water + PGP(a-13:0/i-18:0) => PG(a-13:0/i-18:0) + Phosphate; catalyst: Phosphatidylglycerophosphatase and protein-tyrosine phosphatase 1 (PTPMT1)
7. PG(a-13:0/i-18:0) + CDP-DG(a-21:0/18:2(9Z,11Z)) => CL(a-13:0/i-18:0/a-21:0/18:2(9Z,11Z)) + Cytidine monophosphate; catalyst: Cardiolipin synthase (CRLS1)

Linked pathways:
Glycolysis via Dihydroxyacetone phosphate

References:
PMID 16678169, PMID 21173190, PMID 22409430, PMID 18238778, PMID 16460752, PMID 24549054, PMID 7772607, PMID 14702039, PMID 17974005